Nitrogen metabolism in an organism or community that the file does not name
Subsystem of SRR9206313.asm1 (Gibbons-Lab/2021_microbiome_course_data), a genome-scale metabolic model of an organism or community that the file does not name. It holds 14 reactions and 11 genes.
The model file names no subsystems; reactions are grouped by the subsystem or pathway that their identifiers have in BiGG, VMH, KEGG or MetaCyc, so a group may be only a fragment of its pathway.

- Agmatine + H2O → N-Carbamoylputrescine + Ammonium in the cytosol. Agmatine deaminase (EC 3.5.3.12), encoded by k141_96_332.
- N-Carbamoylputrescine + 2 H2O + H+ → Bicarbonate + Ammonium + Putrescine in the cytosol. N-carbamoylputrescine amidohydrolase, encoded by k141_96_331.
- Allantoin + H2O → Allantoate + H+ in the cytosol. Allantoinase (EC 3.5.2.5), encoded by k141_99_27.
- CO2 + 5,10-Methylenetetrahydrofolate + NADH + Ammonium → Glycine + NAD+ + 5,6,7,8-Tetrahydrofolate in the cytosol. Glycine cleavage system, cytosol (EC 1.4.4.2, 1.8.1.4, 2.1.2.10), encoded by k141_132_6.
- H+ + NADH + 2 Nitric oxide → H2O + Nitrous oxide + NAD+ in the cytosol. NADH:flavorubredoxin oxidoreductase (EC 1.7.1.14), encoded by k141_138_75 or (k141_117_31 and k141_138_75).
- H+ + Nitrous oxide + NADH → H2O + Nitrogen + NAD+ in the cytosol. Nitrous oxide reductase (nadh) (EC 1.7.99.6), encoded by k141_119_120.
- 5 H+ + 3 NADPH + Nitrite → 2 H2O + 3 NADP+ + Ammonium in the cytosol. Nitrite Reductase (NADPH) (EC 1.7.1.4), encoded by k141_111_7.
- 2 H+ [periplasm] + Nitrite [periplasm] + 3 Ubiquinol-8 [cytosol] → 2 H2O [periplasm] + Ammonium [periplasm] + 3 Ubiquinone-8 [cytosol]. Nitrite Reductase (Ubiquinole-8, periplasm), encoded by k141_47_93.
- 2 H+ [periplasm] + 3 Menaquinol 8 [cytosol] + Nitrite [periplasm] → 2 H2O [periplasm] + 3 Menaquinone 8 [cytosol] + Ammonium [periplasm]. Nitrite Reductase (Menaquinole-8, periplasm), encoded by k141_47_93.
- 4 H+ + 3 NADH + Nitrite → H2O + 3 NAD+ + Ammonium hydroxide in the cytosol. Nitrite reductase (NADH), encoded by k141_111_7.
- 4 H+ + 3 NADPH + Nitrite → H2O + 3 NADP+ + Ammonium hydroxide in the cytosol. Nitrite reductase (NADPH) (EC 1.7.1.4), encoded by k141_111_7.
- H2O + 2 H+ + (-)-Ureidoglycolate → CO2 + Glyoxylate + 2 Ammonium in the cytosol. Ureidoglycolate hydrolase (EC 3.5.1.116, 3.5.3.19), no gene assigned.
- L-Glutamate + H2O + NAD+ ⇌ 2-Oxoglutarate + 2 H+ + NADH + Ammonia in the cytosol. Glutamate dehydrogenase (NAD) (EC 1.4.1.2, 1.4.1.3, 1.4.1.4), encoded by k141_52_10.
- 2-Oxoglutarate + 2 Reduced ferredoxin + L-Glutamine + 2 H+ → 2 Oxidized ferredoxin + 2 L-Glutamate in the cytosol. L-glutamate ferredoxin oxidoreductase (EC 1.4.7.1), encoded by k141_60_18.